Alanine, aspartate and glutamate metabolism in Clostridium pasteurianum BC1
Subsystem of Clostridium_pasteurianum_BC1_SEED_model (Waschina/gapseqEval), a genome-scale metabolic model of Clostridium pasteurianum BC1. It holds 14 reactions and 24 genes.
The model file names no subsystems; reactions are grouped by the subsystem or pathway that their identifiers have in BiGG, VMH, KEGG or MetaCyc, so a group may be only a fragment of its pathway.

1. L-Alanine:glyoxylate aminotransferase, EC 2.6.1.44
   L-Alanine + Glyoxalate ⇌ Pyruvate + Glycine  (cytosol_0)
   Genes: unknown gene and (fig|86416.3.peg.13 or fig|86416.3.peg.115)

2. Carbon dioxide ammonia ligase ADP forming carbamate phosphorylating, EC 6.3.4.16, 6.3.4.16-
   H2O + 2 ATP + CO2 + NH3 ⇌ 2 ADP + Phosphate + 3 H+ + Carbamoylphosphate  (cytosol_0)
   Genes: fig|86416.3.peg.350

3. 2 Nomega L argininosuccinate arginine lyase fumarate forming, EC 4.3.2.1
   L-Argininosuccinate ⇌ L-Arginine + Fumarate  (cytosol_0)
   Genes: fig|86416.3.peg.3420

4. L-Aspartate ammonia-lyase, EC 3.5.1.38, 4.3.1.1
   L-Aspartate ⇌ NH3 + Fumarate  (cytosol_0)
   Genes: fig|86416.3.peg.2375

5. L-Glutamate:ammonia ligase (ADP-forming), EC 6.3.1.2
   ATP + NH3 + L-Glutamate → ADP + Phosphate + L-Glutamine + H+  (cytosol_0)
   Genes: fig|86416.3.peg.4613

6. L-Glutamine amidohydrolase, EC 3.5.1.2, 3.5.1.38, 6.3.5.4
   H2O + L-Glutamine → NH3 + L-Glutamate  (cytosol_0)
   Genes: fig|86416.3.peg.3217

7. L-Glutamate:NADP+ oxidoreductase (deaminating), EC 1.4.1.3, 1.4.1.4
   H2O + NADP + L-Glutamate ⇌ NADPH + NH3 + 2-Oxoglutarate + H+  (cytosol_0)
   Genes: fig|86416.3.peg.1563 or fig|86416.3.peg.1564

8. L-Aspartate:2-oxoglutarate aminotransferase, EC 2.6.1.1
   2-Oxoglutarate + L-Aspartate ⇌ L-Glutamate + Oxaloacetate  (cytosol_0)
   Genes: fig|86416.3.peg.1386 or fig|86416.3.peg.4231 or fig|86416.3.peg.2996 or fig|86416.3.peg.4875 or fig|86416.3.peg.4770 or fig|86416.3.peg.2596 or fig|86416.3.peg.3656 or fig|86416.3.peg.4087 or fig|86416.3.peg.902

9. L glutamate 1 carboxy lyase 4 aminobutanoate forming, EC 4.1.1.15
   L-Glutamate + H+ → CO2 + GABA  (cytosol_0)
   Genes: fig|86416.3.peg.587 or fig|86416.3.peg.3043

10. L-Glutamate:NADP+ oxidoreductase (transaminating), EC 1.4.1.13
   NADP + 2 L-Glutamate ⇌ NADPH + 2-Oxoglutarate + L-Glutamine + H+  (cytosol_0)
   Genes: fig|86416.3.peg.2383 and fig|86416.3.peg.2382

11. L-aspartate:L-glutamine amido-ligase (AMP-forming), EC 6.3.5.4
   L-Glutamine + H2O + L-Aspartate + ATP → AMP + L-Asparagine + 2 H+ + PPi + L-Glutamate  (cytosol_0)
   Genes: unknown gene

12. L-Asparagine amidohydrolase, EC 3.5.1.1, 3.5.1.38
   H2O + L-Asparagine → NH3 + L-Aspartate  (cytosol_0)
   Genes: fig|86416.3.peg.1932

13. L-Citrulline:L-aspartate ligase (AMP-forming), EC 6.3.4.5
   ATP + L-Aspartate + Citrulline ⇌ PPi + AMP + 2 H+ + L-Argininosuccinate  (cytosol_0)
   Genes: fig|86416.3.peg.3421

14. L glutamine D fructose 6 phosphate isomerase deaminating, EC 2.6.1.16
   L-Glutamine + D-fructose-6-phosphate → L-Glutamate + D-Glucosamine phosphate  (cytosol_0)
   Genes: unknown gene

Genes: fig|86416.3.peg.3420, fig|86416.3.peg.13, fig|86416.3.peg.115, fig|86416.3.peg.4613, fig|86416.3.peg.350, fig|86416.3.peg.3217, fig|86416.3.peg.1563, fig|86416.3.peg.1564, fig|86416.3.peg.1386, fig|86416.3.peg.4231, fig|86416.3.peg.2996, fig|86416.3.peg.4875, fig|86416.3.peg.4770, fig|86416.3.peg.2596, fig|86416.3.peg.3656, fig|86416.3.peg.4087, fig|86416.3.peg.902, fig|86416.3.peg.587, fig|86416.3.peg.3043, fig|86416.3.peg.3421, fig|86416.3.peg.2383, fig|86416.3.peg.2382, fig|86416.3.peg.1932, fig|86416.3.peg.2375